Latilactobacillus_curvatus_ELA204096_testmultiplegenomes (TheMEMOLab/SalmonMicrobialGenomeAtlas_SMGA): Fructose and mannose metabolism
Organism: Latilactobacillus curvatus
4 reactions and 6 genes.
The model file names no subsystems; reactions are grouped by the subsystem or pathway that their identifiers have in BiGG, VMH, KEGG or MetaCyc, so a group may be only a fragment of its pathway.

- D-Mannose 6-phosphate <-> D-Mannose 1-phosphate in the cytosol. D mannose 6 phosphate 1 6 phosphomutase (EC 5.4.2.8), encoded by Latilactobacillus_curvatus_ELA204096__testmultiplegenomes.RAST.CDS.356.
- ATP + D-Fructose 1-phosphate -> ADP + H+ + D-Fructose 1,6-bisphosphate in the cytosol. ATP D fructose 1 phosphate 6 phosphotransferase (EC 2.7.1.56), encoded by Latilactobacillus_curvatus_ELA204096__testmultiplegenomes.RAST.CDS.1711.
- D-Fructose 1-phosphate <-> Dihydroxyacetone phosphate + D-Glyceraldehyde in the cytosol. D Fructose 1 phosphate D glyceraldehyde 3 phosphate lyase (EC 4.1.2.13), encoded by Latilactobacillus_curvatus_ELA204096__testmultiplegenomes.RAST.CDS.1588.
- L Sorbose + nprsphis <-> srbL1p + phis in the cytosol. Protein Npai phosphohistidine sugar Npai phosphotransferase (EC 2.7.1.69), encoded by Latilactobacillus_curvatus_ELA204096__testmultiplegenomes.RAST.CDS.1132 or Latilactobacillus_curvatus_ELA204096__testmultiplegenomes.RAST.CDS.710 or Latilactobacillus_curvatus_ELA204096__testmultiplegenomes.RAST.CDS.1651.

Genes: Latilactobacillus_curvatus_ELA204096__testmultiplegenomes.RAST.CDS.356, Latilactobacillus_curvatus_ELA204096__testmultiplegenomes.RAST.CDS.1711, Latilactobacillus_curvatus_ELA204096__testmultiplegenomes.RAST.CDS.1588, Latilactobacillus_curvatus_ELA204096__testmultiplegenomes.RAST.CDS.1132, Latilactobacillus_curvatus_ELA204096__testmultiplegenomes.RAST.CDS.710, Latilactobacillus_curvatus_ELA204096__testmultiplegenomes.RAST.CDS.1651